Bacterial secretion system - Lysinibacillus sp. Ag94
KEGG pathway lyq03070
Organism: Lysinibacillus sp. Ag94 (Prokaryotes > Bacteria > Bacilli > Lysinibacillus)
The steps and any description are KEGG's general ones. This genome's genes are matched to them by orthology.
Only part of this genome's gene assignments is listed here.
Class: Environmental Information Processing > Membrane transport

## Genes
- secA2 (MY533_02345): preprotein translocase subunit SecA [K03070; EC 7.4.2.8]
- secA (MY533_02600): preprotein translocase subunit SecA [K03070; EC 7.4.2.8]
- secE (MY533_21425): preprotein translocase subunit SecE [K03073]
- secG (MY533_18400): preprotein translocase subunit SecG [K03075]
- secY (MY533_21225): preprotein translocase subunit SecY [K03076]
- ffh (MY533_04335): signal recognition particle subunit SRP54 [K03106; EC 3.6.5.4]
- ftsY (MY533_04325): fused signal recognition particle receptor [K03110]
- tatC (MY533_00705): sec-independent protein translocase protein TatC [K03118]
- tatC (MY533_19635): sec-independent protein translocase protein TatC [K03118]
- yajC (MY533_15530): preprotein translocase subunit YajC [K03210]
- yidC (MY533_19870): YidC/Oxa1 family membrane protein insertase [K03217]
- yidC (MY533_22010): YidC/Oxa1 family membrane protein insertase [K03217]
- secDF (MY533_15510): SecD/SecF fusion protein [K12257]
